Threonine and Lysine Metabolism in Escherichia coli str. K-12 substr. MG1655
Subsystem of testModelManipulation (opencobra/cobratoolbox), a genome-scale metabolic model of Escherichia coli str. K-12 substr. MG1655. It holds 20 reactions and 16 genes.

1. Aspartate-semialdehyde dehydrogenase, EC 1.2.1.11
   L-Aspartate 4-semialdehyde + NADP+ + Phosphate -> 4-Phospho-L-aspartate + H+ + NADPH  (cytosol)
   Genes: asd [b3433]

2. Aspartate-semialdehyde dehydrogenase, EC 1.2.1.11
   4-Phospho-L-aspartate + H+ + NADPH -> L-Aspartate 4-semialdehyde + NADP+ + Phosphate  (cytosol)
   Genes: asd [b3433]

3. Dihydrodipicolinate synthase
   L-Aspartate 4-semialdehyde + Pyruvate -> 2,3-Dihydrodipicolinate + 2 H2O + H+  (cytosol)
   Genes: dapA [b2478]

4. Dihydrodipicolinate reductase (NADPH), EC 1.3.1.26
   2,3-Dihydrodipicolinate + H+ + NADPH -> NADP+ + 2,3,4,5-Tetrahydrodipicolinate  (cytosol)
   Genes: dapB [b0031]

5. Tetrahydrodipicolinate succinylase, EC 2.3.1.117
   H2O + Succinyl-CoA + 2,3,4,5-Tetrahydrodipicolinate -> CoA + N-Succinyl-2-L-amino-6-oxoheptanedioate  (cytosol)
   Genes: dapD [b0166]

6. Succinyldiaminopimelate transaminase, EC 2.6.1.17
   glu-L + N-Succinyl-2-L-amino-6-oxoheptanedioate -> 2-Oxoglutarate + N-Succinyl-LL-2,6-diaminoheptanedioate  (cytosol)

7. Succinyldiaminopimelate transaminase, EC 2.6.1.17
   2-Oxoglutarate + N-Succinyl-LL-2,6-diaminoheptanedioate -> glu-L + N-Succinyl-2-L-amino-6-oxoheptanedioate  (cytosol)

8. Succinyl-diaminopimelate desuccinylase, EC 3.5.1.18
   H2O + N-Succinyl-LL-2,6-diaminoheptanedioate -> 26dap-LL + Succinate  (cytosol)
   Genes: dapE [b2472]

9. Diaminopimelate epimerase, EC 5.1.1.7
   26dap-LL -> Meso-2,6-Diaminoheptanedioate  (cytosol)
   Genes: dapF [b3809]

10. Diaminopimelate decarboxylase, EC 4.1.1.20
   Meso-2,6-Diaminoheptanedioate + H+ -> CO2 + lys-L  (cytosol)
   Genes: lysA [b2838]

11. Lysine decarboxylase, EC 4.1.1.18
   H+ + lys-L -> 1,5-Diaminopentane + CO2  (cytosol)
   Genes: ldcC [b0186] or cadA [b4131]

12. Diaminopimelate epimerase, EC 5.1.1.7
   Meso-2,6-Diaminoheptanedioate -> 26dap-LL  (cytosol)
   Genes: dapF [b3809]

13. Homoserine dehydrogenase (NADPH), EC 1.1.1.3
   L-Aspartate 4-semialdehyde + H+ + NADPH -> hom-L + NADP+  (cytosol)
   Genes: metL [b3940] or thrA [b0002]

14. Homoserine dehydrogenase (NADPH), EC 1.1.1.3
   hom-L + NADP+ -> L-Aspartate 4-semialdehyde + H+ + NADPH  (cytosol)
   Genes: metL [b3940] or thrA [b0002]

15. Homoserine kinase, EC 2.7.1.39
   ATP C10H12N5O13P3 + hom-L -> ADP C10H12N5O10P2 + H+ + O-Phospho-L-homoserine  (cytosol)
   Genes: thrB [b0003]

16. Threonine synthase, EC 4.2.3.1
   H2O + O-Phospho-L-homoserine -> Phosphate + thr-L  (cytosol)
   Genes: thrC [b0004]

17. THRAr_f
   thr-L -> Acetaldehyde + Glycine  (cytosol)
   Genes: ltaE [b0870] or glyA [b2551]

18. THRAr_b
   Acetaldehyde + Glycine -> thr-L  (cytosol)
   Genes: ltaE [b0870] or glyA [b2551]

19. Aspartate kinase, EC 2.7.2.4
   4-Phospho-L-aspartate + ADP C10H12N5O10P2 -> asp-L + ATP C10H12N5O13P3  (cytosol)
   Genes: thrA [b0002] or metL [b3940] or lysC [b4024]

20. Aspartate kinase, EC 2.7.2.4
   asp-L + ATP C10H12N5O13P3 -> 4-Phospho-L-aspartate + ADP C10H12N5O10P2  (cytosol)
   Genes: thrA [b0002] or metL [b3940] or lysC [b4024]

Genes: asd, thrA, metL, lysC, lysA, dapF, dapB, dapA, thrB, ldcC, cadA, dapE, dapD, ltaE, glyA, thrC